# De Novo Triacylglycerol Biosynthesis TG(18:3(9Z,12Z,15Z)/22:2(13Z,16Z)/22:5(4Z,7Z,10Z,13Z,16Z)) (SMP0067237, PW068247)

Organism: Mus musculus
Category: Metabolite Pathway / Metabolic

## Summary
A triglyceride (TG, triacylglycerol, TAG, or triacylglyceride) is an ester derived from glycerol and three fatty acids. Triglycerides are the main constituents of body fat in humans and other animals, as well as vegetable fat. They are also present in the blood to enable the bidirectional transference of adipose fat and blood glucose from the liver, and are a major component of human skin oils (Wikipedia). De novo biosynthesis of triglycerides is also known as the phosphatidic acid pathway, and it is mainly associated with the liver and adipose tissue. All membrane-localized enzymes are coloured dark green in the image. First, dihydroxyacetone phosphate (or glycerone phosphate) from glycolysis is used by the cytosolic enzyme glycerol-3-phosphate dehydrogenase [NAD(+)] to synthesize sn-glycerol 3-phosphate. Second, the mitochondrial outer membrane enzyme glycerol-3-phosphate acyltransferase esterifies an acyl-group to the sn-1 position of sn-glycerol 3-phosphate to form 1-acyl-sn-glycerol 3-phosphate (lysophosphatidic acid or LPA). The next three steps are localized to the endoplasmic reticulum membrane. The enzyme 1-acyl-sn-glycerol-3-phosphate acyltransferase converts LPA into phosphatidic acid (1,2-diacyl-sn-glycerol 3-phosphate) by esterifying an acyl-group to the sn-2 position of the glycerol backbone. Next, magnesium-dependent phosphatidate phosphatase catalyzes the conversion of phosphatidic acid into diacylglycerol. Last, the enzyme diacylglycerol O-acyltransferase synthesizes triacylglycerol from diacylglycerol and a fatty acyl-CoA.

## Reactions and transport
1. NADH + Dihydroxyacetone phosphate + Hydrogen Ion => NAD + Glycerol 3-phosphate; catalysed by Glycerol-3-phosphate dehydrogenase [NAD(+)], cytoplasmic (Gpd1)
2. alpha-Linolenoyl-CoA + Glycerol 3-phosphate => Coenzyme A + LPA(18:3(9Z,12Z,15Z)/0:0); catalysed by Glycerol-3-phosphate acyltransferase 1, mitochondrial (Gpam)
3. Transport: LPA(18:3(9Z,12Z,15Z)/0:0) [Mitochondrial Outer Membrane] => LPA(18:3(9Z,12Z,15Z)/0:0) [Endoplasmic Reticulum Membrane]
4. LPA(18:3(9Z,12Z,15Z)/0:0) + Docosadienoyl-CoA => Coenzyme A + PA(18:3(9Z,12Z,15Z)/22:2(13Z,16Z)); catalysed by 1-acyl-sn-glycerol-3-phosphate acyltransferase beta (Agpat2)
5. Water + PA(18:3(9Z,12Z,15Z)/22:2(13Z,16Z)) => DG(18:3(9Z,12Z,15Z)/22:2(13Z,16Z)/0:0) + Phosphate; catalysed by Phosphatidate phosphatase LPIN1 (Lpin1)
6. Osbondoyl-CoA + DG(18:3(9Z,12Z,15Z)/22:2(13Z,16Z)/0:0) => Coenzyme A + TG(18:3(9Z,12Z,15Z)/22:2(13Z,16Z)/22:5(4Z,7Z,10Z,13Z,16Z)); catalysed by Diacylglycerol O-acyltransferase 1 (Dgat1)

## Linked pathways
Glycolysis via Dihydroxyacetone phosphate

## Proteins
Diacylglycerol O-acyltransferase 1 (Dgat1, Q9Z2A7); Glycerol-3-phosphate acyltransferase 1, mitochondrial (Gpam, Q61586); Phosphatidate phosphatase LPIN1 (Lpin1, Q91ZP3); 1-acyl-sn-glycerol-3-phosphate acyltransferase beta (Agpat2, Q8K3K7); Glycerol-3-phosphate dehydrogenase [NAD(+)], cytoplasmic (Gpd1, P13707)

## Metabolites
Coenzyme A; DG(18:3(9Z,12Z,15Z)/22:2(13Z,16Z)/0:0); Dihydroxyacetone phosphate; Docosadienoyl-CoA; Glycerol 3-phosphate; Hydrogen Ion; LPA(18:3(9Z,12Z,15Z)/0:0); NAD; NADH; Osbondoyl-CoA; PA(18:3(9Z,12Z,15Z)/22:2(13Z,16Z)); Phosphate; TG(18:3(9Z,12Z,15Z)/22:2(13Z,16Z)/22:5(4Z,7Z,10Z,13Z,16Z)); Water; alpha-Linolenoyl-CoA

## References
PMID 8944226, PMID 3027100, PMID 3755721, PMID 3015943, PMID 11792863, PMID 11138012, PMID 16141072